Nitrogen metabolism in an organism or community that the file does not name
Subsystem of zeta_proteobacterium_SCGC_AB-137-I08_SEED_model (sandialabs/RetSynth), a genome-scale metabolic model of an organism or community that the file does not name. It holds 3 reactions and 4 genes.
The model file names no subsystems; reactions are grouped by the subsystem or pathway that their identifiers have in BiGG, VMH, KEGG or MetaCyc, so a group may be only a fragment of its pathway.

reaction | equation | compartment | EC | gene rule | PMID
rxn00568_c0: ammonium-hydroxide:NADP+ oxidoreductase | Nitrite + 5 H+ + 3 NADH => NH3 + 2 H2O + 3 NAD | cytosol_0 | 1.7.1.4 | (kb|g.29778.CDS.1002 or kb|g.29778.CDS.310) and kb|g.29778.CDS.1341 and kb|g.29778.CDS.1221 | -
rxn00569_c0: ammonium-hydroxide:NAD(P)+ oxidoreductase | Nitrite + 5 H+ + 3 NADPH => 3 NADP + NH3 + 2 H2O | cytosol_0 | 1.7.1.4 | kb|g.29778.CDS.1341 or kb|g.29778.CDS.1221 | -
rxn05064_c0: carbamate hydro-lyase | 2 H+ + Carbamate <=> NH3 + CO2 | cytosol_0 | 4.2.1.104 | unknown gene | -